One subsystem of Model Exported from COBRA Toolbox (hongzhonglu/yeast_GEM_multi_omics_analysis), a genome-scale metabolic model of Saccharomyces cerevisiae S288C: 3 reactions and 3 genes.

reaction | equation | compartment | EC | gene rule | PMID
inositolphosphotransferase (PI (1-18:0, 2-18:1) MIPC-A (C24)) | mannosylinositol phosphorylceramide A (C24) + 1-phosphatidyl-1D-myo-inositol (1-18:0, 2-18:1) => inositol phosphomannosylinositol phosphoceramide A (C24) + diglyceride (1-18:0, 2-18:1) | cytoplasm | - | IPT1 | -
IPC synthase (PI (1-18:1, 2-18:1) ceramide-1 (C24)) | ceramide-1 (C24) + 1-phosphatidyl-1D-myo-inositol (1-18:1, 2-18:1) => inositol-P-ceramide A (C24) + diglyceride (1-18:1, 2-18:1) | cytoplasm | - | KEI1 and AUR1 | -
IPC synthase (PI (1-16:1, 2-16:1) ceramide-1 (C26)) | ceramide-1 (C26) + 1-phosphatidyl-1D-myo-inositol (1-16:1, 2-16:1) => inositol-P-ceramide A (C26) + diglyceride (1-16:1, 2-16:1) | cytoplasm | - | KEI1 and AUR1 | -

Genes: IPT1, KEI1, AUR1

Subsystem: Sphingoglycolipid metabolism